sucrose biosynthesis III in an organism or community that the file does not name
Subsystem of GCA_040096145.1 (dienerlab/2026_strain_course), a genome-scale metabolic model of an organism or community that the file does not name. It holds 4 reactions and 2 genes.

1. D-glucose-6-phosphate aldose-ketose-isomerase, EC 5.3.1.9
   D-glucose-6-phosphate <-> D-fructose-6-phosphate  (cytosol)
   Genes: JBBMFH010000030_1_41 or JBBMFH010000034_1_3

2. beta-D-Glucose 6-phosphate ketol-isomerase, EC 5.3.1.9
   beta-D-Glucose 6-phosphate <-> D-fructose-6-phosphate  (cytosol)
   Genes: JBBMFH010000030_1_41 or JBBMFH010000034_1_3

3. alpha-D-Glucose 6-phosphate ketol-isomerase, EC 5.3.1.9
   D-glucose-6-phosphate <-> beta-D-Glucose 6-phosphate  (cytosol)
   Genes: JBBMFH010000030_1_41 or JBBMFH010000034_1_3

4. alpha-D-Glucose 6-phosphate ketol-isomerase, EC 5.3.1.9
   6-O-phosphonato-alpha-D-glucopyranose <-> 6-O-phosphonato-beta-D-fructofuranose  (cytosol)
   Genes: JBBMFH010000030_1_41 or JBBMFH010000034_1_3

Genes: JBBMFH010000030_1_41, JBBMFH010000034_1_3